Methane metabolism in Ehrlichia ruminantium (strain Welgevonden)
Subsystem of Path2Models BMID000000140811, a genome-scale metabolic model of Ehrlichia ruminantium (strain Welgevonden). It holds 10 reactions and 10 genes.
The model assigns no subsystems; reactions are grouped by the KEGG pathway of their KEGG reaction, so a group may be only a fragment of its pathway. Arrows are two-way because the pipeline did not curate directions.

1. D-fructose-1,6-bisphosphate D-glyceraldehyde-3-phosphate-lyase (glycerone-phosphate-forming) (MNXR2184_i), EC 4.1.2.13
   D-fructofuranose 1,6-bisphosphate(4-) <-> D-glyceraldehyde 3-phosphate + glycerone phosphate  (intracellular)
   Genes: ERUM_RS00375 [Erum0650]

2. 2-phospho-D-glycerate hydro-lyase (phosphoenolpyruvate-forming) (MNXR1898_i), EC 4.2.1.11
   H2O + phosphoenolpyruvate <-> 2-phospho-D-glycerate  (intracellular)
   Genes: eno [Erum4840]

3. 2-Phospho-D-glycerate 2,3-phosphomutase (MNXR4195_i), EC 5.4.2.1, 5.4.2.4
   3-phospho-D-glycerate <-> 2-phospho-D-glycerate  (intracellular)
   Genes: gpmI [Erum5150]

4. D-Fructose-1,6-bisphosphate 1-phosphohydrolase (MNXR39683_i), EC 3.1.3.11
   H2O + D-fructofuranose 1,6-bisphosphate(4-) <-> beta-D-fructofuranose 6-phosphate(2-) + phosphate  (intracellular)
   Genes: glpX [Erum6470]

5. ATP:D-fructose-6-phosphate 1-phosphotransferase (MNXR39694_i), EC 2.7.1.11
   H(+) + D-fructofuranose 1,6-bisphosphate(4-) + ADP <-> ATP + beta-D-fructofuranose 6-phosphate(2-)  (intracellular)
   Genes: glpX [Erum6470]

6. (S)-malate:NAD+ oxidoreductase (MNXR3464_i), EC 1.1.1.299, 1.1.1.37, 1.1.1.38
   H(+) + NADH(2-) + oxaloacetate <-> NAD(+) + (S)-malate  (intracellular)
   Genes: mdh [Erum4090]

7. pyruvate:ferredoxin 2-oxidoreductase (CoA-acetylating) (MNXR56605_i), EC 1.2.7.-, 1.2.7.1
   H(+) + CO(2) + reduced ferredoxin + acetyl-CoA(4-) <-> CoA + oxidized ferredoxin + pyruvate  (intracellular)
   Genes: ERUM_RS00385 [Erum0670] or ERUM_RS00550 [Erum0980] or lpdA [Erum1420] or lpdA [Erum5130] or pdhA [Erum7520]

8. 5,10-Methylenetetrahydrofolate:glycine hydroxymethyltransferase (MNXR2619_i), EC 2.1.2.1
   (6R)-5,10-methylenetetrahydrofolate + H2O + glycine <-> L-serine + (6S)-5,6,7,8-tetrahydrofolate  (intracellular)
   Genes: glyA [Erum6840]

9. 5,10-methylenetetrahydromethanopterin:glycine hydroxymethyltransferase (MNXR18595_i), EC 2.1.2.-, 2.1.2.1
   H2O + glycine + 5,10-methylenetetrahydromethanopterin(3-) <-> L-serine + 5,6,7,8-tetrahydromethanopterin(3-)  (intracellular)
   Genes: glyA [Erum6840]

10. L-Serine:glyoxylate aminotransferase (MNXR5465_i), EC 2.6.1.45
   L-serine + glyoxylate <-> glycine + 3-hydroxypyruvate  (intracellular)
   Genes: glyA [Erum6840]